Cardiolipin Biosynthesis CL(18:1(11Z)/18:1(11Z)/22:5(7Z,10Z,13Z,16Z,19Z)/22:5(4Z,7Z,10Z,13Z,16Z)) (SMP0028593, PW029470)

Organism: Homo sapiens
Category: Metabolic

Summary:
Cardiolipin (CL) is an important component of the inner mitochondrial membrane where it constitutes about 20% of the total lipid composition. It is essential for the optimal function of numerous enzymes that are involved in mitochondrial energy metabolism. (Wikipedia) Cardiolipin biosynthesis occurs mainly in the mitochondria, but there also exists an alternative synthesis route for CDP-diacylglycerol that takes place in the endoplasmic reticulum. This second route may supplement this pathway. All membrane-localized enzymes are coloured dark green in the image. First, dihydroxyacetone phosphate (or glycerone phosphate) from glycolysis is used by the cytosolic enzyme glycerol-3-phosphate dehydrogenase [NAD(+)] to synthesize sn-glycerol 3-phosphate. Second, the mitochondrial outer membrane enzyme glycerol-3-phosphate acyltransferase esterifies an acyl-group to the sn-1 position of sn-glycerol 3-phosphate to form 1-acyl-sn-glycerol 3-phosphate (lysophosphatidic acid or LPA). Third, the enzyme 1-acyl-sn-glycerol-3-phosphate acyltransferase converts LPA into phosphatidic acid (PA or 1,2-diacyl-sn-glycerol 3-phosphate) by esterifying an acyl-group to the sn-2 position of the glycerol backbone. PA is then transferred to the inner mitochondrial membrane to continue cardiolipin synthesis. Fourth, magnesium-dependent phosphatidate cytidylyltransferase catalyzes the conversion of PA into CDP-diacylglycerol. Fifth, CDP-diacylglycerol--glycerol-3-phosphate 3-phosphatidyltransferase synthesizes phosphatidylglycerophosphate (PGP). Sixth, phosphatidylglycerophosphatase and protein-tyrosine phosphatase dephosphorylates PGP to form phosphatidylglycerol (PG). Last, cardiolipin synthase catalyzes the synthesis of cardiolipin by transferring a phosphatidyl group from a second CDP-diacylglycerol to PG. It requires a divalent metal cation cofactor.

Steps:
1. NADH + Dihydroxyacetone phosphate + Hydrogen Ion => NAD + Glycerol 3-phosphate; catalyst: Glycerol-3-phosphate dehydrogenase [NAD(+)], cytoplasmic (GPD1)
2. Glycerol 3-phosphate + cis-Vaccenoyl-CoA => Coenzyme A + LPA(18:1(11Z)/0:0); catalyst: Glycerol-3-phosphate acyltransferase 1, mitochondrial (GPAM)
3. LPA(18:1(11Z)/0:0) + cis-Vaccenoyl-CoA => Coenzyme A + PA(18:1(11Z)/18:1(11Z)); catalyst: 1-acyl-sn-glycerol-3-phosphate acyltransferase epsilon (AGPAT5)
4. Cytidine triphosphate + PA(18:1(11Z)/18:1(11Z)) => Pyrophosphate + CDP-DG(18:1(11Z)/18:1(11Z)); catalyst: Phosphatidate cytidylyltransferase 2 (CDS2); EC 2.7.7.41
5. CDP-DG(18:1(11Z)/18:1(11Z)) + Glycerol 3-phosphate => Cytidine monophosphate + PGP(18:1(11Z)/18:1(11Z)); catalyst: CDP-diacylglycerol--glycerol-3-phosphate 3-phosphatidyltransferase, mitochondrial (PGS1); EC 2.7.8.5
6. Water + PGP(18:1(11Z)/18:1(11Z)) => Phosphate + PG(18:1(11Z)/18:1(11Z)); catalyst: Phosphatidylglycerophosphatase and protein-tyrosine phosphatase 1 (PTPMT1)
7. CDP-DG(22:5(7Z,10Z,13Z,16Z,19Z)/22:5(4Z,7Z,10Z,13Z,16Z)) + PG(18:1(11Z)/18:1(11Z)) => Cytidine monophosphate + CL(18:1(11Z)/18:1(11Z)/22:5(7Z,10Z,13Z,16Z,19Z)/22:5(4Z,7Z,10Z,13Z,16Z)); catalyst: Cardiolipin synthase (CRLS1)

Linked pathways:
Glycolysis via Dihydroxyacetone phosphate

Proteins:
Phosphatidate cytidylyltransferase 2 (CDS2, O95674); Cardiolipin synthase (CRLS1, Q9UJA2); CDP-diacylglycerol--glycerol-3-phosphate 3-phosphatidyltransferase, mitochondrial (PGS1, Q32NB8); Glycerol-3-phosphate acyltransferase 1, mitochondrial (GPAM, Q9HCL2); Glycerol-3-phosphate dehydrogenase [NAD(+)], cytoplasmic (GPD1, P21695); Phosphatidylglycerophosphatase and protein-tyrosine phosphatase 1 (PTPMT1, Q8WUK0); 1-acyl-sn-glycerol-3-phosphate acyltransferase epsilon (AGPAT5, Q9NUQ2)

Metabolites:
CDP-DG(18:1(11Z)/18:1(11Z)); CDP-DG(22:5(7Z,10Z,13Z,16Z,19Z)/22:5(4Z,7Z,10Z,13Z,16Z)); CL(18:1(11Z)/18:1(11Z)/22:5(7Z,10Z,13Z,16Z,19Z)/22:5(4Z,7Z,10Z,13Z,16Z)); Coenzyme A; Cytidine monophosphate; Cytidine triphosphate; Dihydroxyacetone phosphate; Glycerol 3-phosphate; Hydrogen Ion; LPA(18:1(11Z)/0:0); NAD; NADH; PA(18:1(11Z)/18:1(11Z)); PG(18:1(11Z)/18:1(11Z)); PGP(18:1(11Z)/18:1(11Z)); Phosphate; Pyrophosphate; Water; cis-Vaccenoyl-CoA

References:
PMID 16678169, PMID 21173190, PMID 22409430, PMID 18238778, PMID 16460752, PMID 24549054, PMID 7772607, PMID 14702039, PMID 17974005